One subsystem of reduced_model_S42 (LewisLabUCSD/iCHO3K), a genome-scale metabolic model of an organism or community that the file does not name: 22 reactions and 22 genes.

1. beta-N-acetylglucosaminylglycopeptide beta-1,4-galactosyltransferase, Golgi
   2 udpgalactose + core4 g -> 2 H+ + 2 udp c9h11n2o12p2 + keratan sulfate ii biosynthesis, precursor 1  (Golgi apparatus)
   Genes: B4galt5 or B4galt1 or B4galt3 or B4galt2 or B4galt4

2. beta-galactoside alpha-2,3-sialyltransferase
   cmp-n-acetylneuraminate + keratan sulfate ii biosynthesis, precursor 1 -> H+ + cmp c9h12n3o8p + keratan sulfate ii boisynthesis, precursor 2  (Golgi apparatus)
   Genes: St3gal4 or LOC100754088 or St3gal2 or LOC113830741

3. N-acetyllactosaminide beta-1,3-N-acetylglucosaminyltransferase, Golgi apparatus
   udp-n-acetyl-d-glucosamine + keratan sulfate ii boisynthesis, precursor 2 -> H+ + udp c9h11n2o12p2 + keratan sulfate ii biosynthesis, precursor 3  (Golgi apparatus)
   Genes: B3gnt2 or B3gnt4 or B4gat1 or B3gnt7 or B3gntl1 or B3gnt3 or B3gnt8 or B3gnt9

4. beta-N-acetylglucosaminylglycopeptide beta-1,4-galactosyltransferase, Golgi
   udpgalactose + keratan sulfate ii biosynthesis, precursor 3 -> H+ + udp c9h11n2o12p2 + keratan sulfate ii biosynthesis, precursor 4  (Golgi apparatus)
   Genes: B4galt5 or B4galt1 or B4galt3 or B4galt2 or B4galt4

5. N-acetyllactosaminide beta-1,3-N-acetylglucosaminyltransferase, Golgi apparatus
   udp-n-acetyl-d-glucosamine + keratan sulfate ii biosynthesis, precursor 4 -> H+ + udp c9h11n2o12p2 + keratan sulfate ii biosynthesis, precursor 5  (Golgi apparatus)
   Genes: B3gnt2 or B3gnt4 or B4gat1 or B3gnt7 or B3gntl1 or B3gnt3 or B3gnt8 or B3gnt9

6. galactose/N-acetylglucosamine 6-O-sulfotransferase, Golgi apparatus
   keratan sulfate ii biosynthesis, precursor 5 + 3'-phosphoadenosine 5'-phosphosulfate; (2r,3s,4r,5r)-5-(6-amino-9h-purin-9-yl)-4-hydroxy-2-({[(sulfonatooxy)phosphinato]oxy}methyl)oxolan-3-yl phosphate -> H+ + keratan sulfate ii biosynthesis, precursor 6 + adenosine 3',5'-bismonophosphate  (Golgi apparatus)
   Genes: Chst2 or Chst4 or Chst6

7. beta-N-acetylglucosaminylglycopeptide beta-1,4-galactosyltransferase, Golgi
   udpgalactose + keratan sulfate ii biosynthesis, precursor 6 -> H+ + udp c9h11n2o12p2 + keratan sulfate ii biosynthesis, precursor 7  (Golgi apparatus)
   Genes: B4galt5 or B4galt1 or B4galt3 or B4galt2 or B4galt4

8. N-acetyllactosaminide beta-1,3-N-acetylglucosaminyltransferase, Golgi apparatus
   udp-n-acetyl-d-glucosamine + keratan sulfate ii biosynthesis, precursor 7 -> H+ + udp c9h11n2o12p2 + keratan sulfate ii biosynthesis, precursor 8  (Golgi apparatus)
   Genes: B3gnt2 or B3gnt4 or B4gat1 or B3gnt7 or B3gntl1 or B3gnt3 or B3gnt8 or B3gnt9

9. galactose/N-acetylglucosamine 6-O-sulfotransferase, Golgi apparatus
   keratan sulfate ii biosynthesis, precursor 8 + 3'-phosphoadenosine 5'-phosphosulfate; (2r,3s,4r,5r)-5-(6-amino-9h-purin-9-yl)-4-hydroxy-2-({[(sulfonatooxy)phosphinato]oxy}methyl)oxolan-3-yl phosphate -> H+ + keratan sulfate ii biosynthesis, precursor 9 + adenosine 3',5'-bismonophosphate  (Golgi apparatus)
   Genes: Chst2 or Chst4 or Chst6

10. beta-N-acetylglucosaminylglycopeptide beta-1,4-galactosyltransferase, Golgi
   udpgalactose + keratan sulfate ii biosynthesis, precursor 9 -> H+ + udp c9h11n2o12p2 + keratan sulfate ii biosynthesis, precursor 10  (Golgi apparatus)
   Genes: B4galt5 or B4galt1 or B4galt3 or B4galt2 or B4galt4

11. galactose/N-acetylglucosamine 6-O-sulfotransferase, Golgi apparatus
   keratan sulfate ii biosynthesis, precursor 10 + 3'-phosphoadenosine 5'-phosphosulfate; (2r,3s,4r,5r)-5-(6-amino-9h-purin-9-yl)-4-hydroxy-2-({[(sulfonatooxy)phosphinato]oxy}methyl)oxolan-3-yl phosphate -> H+ + adenosine 3',5'-bismonophosphate + keratan sulfate ii (core 4-linked)  (Golgi apparatus)
   Genes: Chst1 or Chst3

12. beta-galactoside alpha-2,3-sialyltransferase (core 2)
   cmp-n-acetylneuraminate + core2 g -> H+ + cmp c9h12n3o8p + keratan sulfate ii biosynthesis, precursor 1  (Golgi apparatus)
   Genes: St3gal4 or LOC100754088 or St3gal2 or LOC113830741

13. beta-N-acetylglucosaminylglycopeptide beta-1,4-galactosyltransferase, Golgi
   udpgalactose + keratan sulfate ii biosynthesis, precursor 1 -> H+ + udp c9h11n2o12p2 + keratan sulfate ii biosynthesis, precursor 2  (Golgi apparatus)
   Genes: B4galt5 or B4galt1 or B4galt3 or B4galt2 or B4galt4

14. N-acetyllactosaminide beta-1,3-N-acetylglucosaminyltransferase, Golgi apparatus
   udp-n-acetyl-d-glucosamine + keratan sulfate ii biosynthesis, precursor 2 -> H+ + udp c9h11n2o12p2 + keratan sulfate ii biosynthesis, precursor 3  (Golgi apparatus)
   Genes: B3gnt2 or B3gnt4 or B4gat1 or B3gnt7 or B3gntl1 or B3gnt3 or B3gnt8 or B3gnt9

15. beta-N-acetylglucosaminylglycopeptide beta-1,4-galactosyltransferase, Golgi
   udpgalactose + keratan sulfate ii biosynthesis, precursor 3 -> H+ + udp c9h11n2o12p2 + keratan sulfate ii biosynthesis, precursor 4  (Golgi apparatus)
   Genes: B4galt5 or B4galt1 or B4galt3 or B4galt2 or B4galt4

16. N-acetyllactosaminide beta-1,3-N-acetylglucosaminyltransferase, Golgi apparatus
   udp-n-acetyl-d-glucosamine + keratan sulfate ii biosynthesis, precursor 4 -> H+ + udp c9h11n2o12p2 + keratan sulfate ii biosynthesis, precursor 5  (Golgi apparatus)
   Genes: B3gnt2 or B3gnt4 or B4gat1 or B3gnt7 or B3gntl1 or B3gnt3 or B3gnt8 or B3gnt9

17. galactose/N-acetylglucosamine 6-O-sulfotransferase, Golgi apparatus
   keratan sulfate ii biosynthesis, precursor 5 + 3'-phosphoadenosine 5'-phosphosulfate; (2r,3s,4r,5r)-5-(6-amino-9h-purin-9-yl)-4-hydroxy-2-({[(sulfonatooxy)phosphinato]oxy}methyl)oxolan-3-yl phosphate -> H+ + keratan sulfate ii biosynthesis, precursor 6 + adenosine 3',5'-bismonophosphate  (Golgi apparatus)
   Genes: Chst2 or Chst4 or Chst6

18. beta-N-acetylglucosaminylglycopeptide beta-1,4-galactosyltransferase, Golgi
   udpgalactose + keratan sulfate ii biosynthesis, precursor 6 -> H+ + udp c9h11n2o12p2 + keratan sulfate ii biosynthesis, precursor 7  (Golgi apparatus)
   Genes: B4galt5 or B4galt1 or B4galt3 or B4galt2 or B4galt4

19. N-acetyllactosaminide beta-1,3-N-acetylglucosaminyltransferase, Golgi apparatus
   udp-n-acetyl-d-glucosamine + keratan sulfate ii biosynthesis, precursor 7 -> H+ + udp c9h11n2o12p2 + keratan sulfate ii biosynthesis, precursor 8  (Golgi apparatus)
   Genes: B3gnt2 or B3gnt4 or B4gat1 or B3gnt7 or B3gntl1 or B3gnt3 or B3gnt8 or B3gnt9

20. galactose/N-acetylglucosamine 6-O-sulfotransferase, Golgi apparatus
   keratan sulfate ii biosynthesis, precursor 8 + 3'-phosphoadenosine 5'-phosphosulfate; (2r,3s,4r,5r)-5-(6-amino-9h-purin-9-yl)-4-hydroxy-2-({[(sulfonatooxy)phosphinato]oxy}methyl)oxolan-3-yl phosphate -> H+ + keratan sulfate ii biosynthesis, precursor 9 + adenosine 3',5'-bismonophosphate  (Golgi apparatus)
   Genes: Chst2 or Chst4 or Chst6

21. beta-N-acetylglucosaminylglycopeptide beta-1,4-galactosyltransferase, Golgi
   udpgalactose + keratan sulfate ii biosynthesis, precursor 9 -> H+ + udp c9h11n2o12p2 + keratan sulfate ii biosynthesis, precursor 10  (Golgi apparatus)
   Genes: B4galt5 or B4galt1 or B4galt3 or B4galt2 or B4galt4

22. galactose/N-acetylglucosamine 6-O-sulfotransferase, Golgi apparatus
   keratan sulfate ii biosynthesis, precursor 10 + 3'-phosphoadenosine 5'-phosphosulfate; (2r,3s,4r,5r)-5-(6-amino-9h-purin-9-yl)-4-hydroxy-2-({[(sulfonatooxy)phosphinato]oxy}methyl)oxolan-3-yl phosphate -> H+ + adenosine 3',5'-bismonophosphate + keratan sulfate ii (core 2-linked)  (Golgi apparatus)
   Genes: Chst1 or Chst3

Genes: B3gnt2, B3gnt4, B4gat1, B3gnt7, B3gntl1, B3gnt3, B3gnt8, B3gnt9, B4galt5, B4galt1, B4galt3, B4galt2, B4galt4, St3gal4, LOC100754088, St3gal2, LOC113830741, Chst2, Chst4, Chst6, Chst1, Chst3

Subsystem: KERATAN SULFATE SYNTHESIS